Lipoic acid metabolism - Corynebacterium diphtheriae C7 (beta)
KEGG pathway cds00785
Organism: Corynebacterium diphtheriae C7 (beta) (Prokaryotes > Bacteria > Actinomycetota > Corynebacterium)
Genes are placed on KEGG's reference pathway by orthology. The organism may not use every step.
Class: Metabolism > Metabolism of cofactors and vitamins

[Pyruvate oxidation, pyruvate => acetyl-CoA (module M00307, complete in this genome)]
(1) Pyruvate + Thiamin diphosphate => 2-(alpha-Hydroxyethyl)thiamine diphosphate. Pyruvate + Thiamin diphosphate <=> 2-(alpha-Hydroxyethyl)thiamine diphosphate + CO2 (R00014, EC 1.2.4.1). Catalysed by pyruvate dehydrogenase E1 component: aceE (CDC7B_1671).
(2) 2-(alpha-Hydroxyethyl)thiamine diphosphate + Enzyme N6-(lipoyl)lysine <=> [Dihydrolipoyllysine-residue acetyltransferase] S-acetyldihydrolipoyllysine + Thiamin diphosphate (R03270, EC 1.2.4.1). Catalysed by pyruvate dehydrogenase E1 component: aceE.
(3) [Dihydrolipoyllysine-residue acetyltransferase] S-acetyldihydrolipoyllysine => Acetyl-CoA + Enzyme N6-(dihydrolipoyl)lysine. Acetyl-CoA + Enzyme N6-(dihydrolipoyl)lysine <=> CoA + [Dihydrolipoyllysine-residue acetyltransferase] S-acetyldihydrolipoyllysine (R02569, EC 2.3.1.12). Catalysed by pyruvate dehydrogenase E2 component (dihydrolipoyllysine-residue acetyltransferase): sucB (CDC7B_1636).
Alternative to steps 1-3: Pyruvate => Acetyl-CoA. Pyruvate + CoA + NAD+ <=> Acetyl-CoA + CO2 + NADH + H+ (R00209, EC 1.2.1.104). Catalysed by pyruvate dehydrogenase E1 component: aceE; dihydrolipoyl dehydrogenase: lpd (CDC7B_0313); pyruvate dehydrogenase E2 component (dihydrolipoyllysine-residue acetyltransferase): sucB.
(4) Enzyme N6-(dihydrolipoyl)lysine <=> Enzyme N6-(lipoyl)lysine. Enzyme N6-(dihydrolipoyl)lysine + NAD+ <=> Enzyme N6-(lipoyl)lysine + NADH + H+ (R07618, EC 1.8.1.4). Catalysed by dihydrolipoyl dehydrogenase: lpd.

[Lipoic acid biosynthesis, plants and bacteria, octanoyl-ACP => dihydrolipoyl-E2/H (module M00881, complete in this genome)]
(1) Octanoyl-[acp] => [Lipoyl-carrier protein E2]-N6-octanoyl-L-lysine. Octanoyl-[acp] + Lipoyl-carrier protein E2 <=> [Lipoyl-carrier protein E2]-N6-octanoyl-L-lysine + Acyl-carrier protein (R12427, EC 2.3.1.181). Catalysed by lipoyl(octanoyl) transferase: lipB (CDC7B_1637).
(2) [Lipoyl-carrier protein E2]-N6-octanoyl-L-lysine => Enzyme N6-(dihydrolipoyl)lysine. [Lipoyl-carrier protein E2]-N6-octanoyl-L-lysine + [Fe-S] cluster scaffold protein carrying a [4Fe-4S]2+ cluster + 2 S-Adenosyl-L-methionine + 2 Reduced [2Fe-2S] ferredoxin + 8 H+ <=> Enzyme N6-(dihydrolipoyl)lysine + [Fe-S] cluster scaffold protein + 2 Hydrogen sulfide + 4 Fe2+ + 2 L-Methionine + 2 5'-Deoxyadenosine + 2 Oxidized [2Fe-2S] ferredoxin (R12423, EC 2.8.1.8). Catalysed by lipoyl synthase: lipA (CDC7B_1638).
(3) From the substrate of step 1: Octanoyl-[acp] => [Glycine cleavage system H]-N6-octanoyl-L-lysine. Octanoyl-[acp] + Glycine cleavage system H <=> [Glycine cleavage system H]-N6-octanoyl-L-lysine + Acyl-carrier protein (R12428, EC 2.3.1.181). Catalysed by lipoyl(octanoyl) transferase: lipB.
(4) [Glycine cleavage system H]-N6-octanoyl-L-lysine => Dihydrolipoylprotein. [Glycine cleavage system H]-N6-octanoyl-L-lysine + [Fe-S] cluster scaffold protein carrying a [4Fe-4S]2+ cluster + 2 S-Adenosyl-L-methionine + 2 Reduced [2Fe-2S] ferredoxin + 8 H+ <=> Dihydrolipoylprotein + [Fe-S] cluster scaffold protein + 2 Hydrogen sulfide + 4 Fe2+ + 2 L-Methionine + 2 5'-Deoxyadenosine + 2 Oxidized [2Fe-2S] ferredoxin (R12424, EC 2.8.1.8). Catalysed by lipoyl synthase: lipA.

[Further reactions]
Dihydrolipoylprotein <=> Lipoylprotein. Dihydrolipoylprotein + NAD+ <=> Lipoylprotein + NADH + H+ (R03815, EC 1.8.1.4). Catalysed by dihydrolipoyl dehydrogenase: lpd.
2-Oxoglutarate + Thiamin diphosphate => 3-Carboxy-1-hydroxypropyl-ThPP. 2-Oxoglutarate + Thiamin diphosphate <=> 3-Carboxy-1-hydroxypropyl-ThPP + CO2 (R00621, EC 1.2.4.2). Catalysed by multifunctional 2-oxoglutarate metabolism enzyme: sucA (CDC7B_0915).
3-Carboxy-1-hydroxypropyl-ThPP + Enzyme N6-(lipoyl)lysine <=> [Dihydrolipoyllysine-residue succinyltransferase] S-succinyldihydrolipoyllysine + Thiamin diphosphate (R03316, EC 1.2.4.2). Catalysed by multifunctional 2-oxoglutarate metabolism enzyme: sucA.
[Dihydrolipoyllysine-residue succinyltransferase] S-succinyldihydrolipoyllysine => Succinyl-CoA + Enzyme N6-(dihydrolipoyl)lysine. Succinyl-CoA + Enzyme N6-(dihydrolipoyl)lysine <=> CoA + [Dihydrolipoyllysine-residue succinyltransferase] S-succinyldihydrolipoyllysine (R02570, EC 2.3.1.61). Catalysed by multifunctional 2-oxoglutarate metabolism enzyme: sucA.

[Modules complete in this genome]
Pyruvate oxidation, pyruvate => acetyl-CoA (M00307)
Lipoic acid biosynthesis, plants and bacteria, octanoyl-ACP => dihydrolipoyl-E2/H (M00881)
